# Metabolic pathways - Corynebacterium urealyticum DSM 7109 (part 1 of 5)
KEGG pathway cur01100
Organism: Corynebacterium urealyticum DSM 7109 (Prokaryotes > Bacteria > Actinomycetota > Corynebacterium)
Derived from the reference map by orthology, which does not show that the pathway is active here.
Class: Pathway map

[Citrate cycle (TCA cycle, Krebs cycle) (module M00009, complete in this genome)]
(1) Acetyl-CoA + Oxaloacetate <=> Citrate. Citrate + CoA <=> Acetyl-CoA + H2O + Oxaloacetate (R00351, EC 2.3.3.1, 2.3.3.5). Catalysed by citrate synthase: cu1557; 2-methylcitrate synthase: cu0448.
(2) Citrate <=> Isocitrate. Citrate <=> cis-Aconitate + H2O (R01325, EC 4.2.1.3). Catalysed by aconitate hydratase: cu1021. Then: Isocitrate <=> cis-Aconitate + H2O (R01900, EC 4.2.1.3). Catalysed by aconitate hydratase: cu1021. Alternatively: Citrate <=> Isocitrate (R01324, EC 4.2.1.3). Catalysed by aconitate hydratase: cu1021.
(3) Isocitrate <=> 2-Oxoglutarate. Isocitrate + NADP+ <=> Oxalosuccinate + NADPH + H+ (R01899, EC 1.1.1.42). Catalysed by isocitrate dehydrogenase: cu0425. Then: Oxalosuccinate <=> 2-Oxoglutarate + CO2 (R00268, EC 1.1.1.42). Catalysed by isocitrate dehydrogenase: cu0425. Alternatively: Isocitrate + NADP+ <=> 2-Oxoglutarate + CO2 + NADPH + H+ (R00267, EC 1.1.1.42). Catalysed by isocitrate dehydrogenase: cu0425.
(4) 2-Oxoglutarate + Enzyme N6-(lipoyl)lysine => [Dihydrolipoyllysine-residue succinyltransferase] S-succinyldihydrolipoyllysine. 2-Oxoglutarate + Thiamin diphosphate <=> 3-Carboxy-1-hydroxypropyl-ThPP + CO2 (R00621, EC 1.2.4.2). Catalysed by multifunctional 2-oxoglutarate metabolism enzyme: cu0678. Then: 3-Carboxy-1-hydroxypropyl-ThPP + Enzyme N6-(lipoyl)lysine <=> [Dihydrolipoyllysine-residue succinyltransferase] S-succinyldihydrolipoyllysine + Thiamin diphosphate (R03316, EC 1.2.4.2). Catalysed by multifunctional 2-oxoglutarate metabolism enzyme: cu0678. Alternatively: 2-Oxoglutarate + Enzyme N6-(lipoyl)lysine <=> [Dihydrolipoyllysine-residue succinyltransferase] S-succinyldihydrolipoyllysine + CO2 (R01700, EC 1.2.4.2). Catalysed by multifunctional 2-oxoglutarate metabolism enzyme: cu0678.
(5) [Dihydrolipoyllysine-residue succinyltransferase] S-succinyldihydrolipoyllysine => Succinyl-CoA + Enzyme N6-(dihydrolipoyl)lysine. Succinyl-CoA + Enzyme N6-(dihydrolipoyl)lysine <=> CoA + [Dihydrolipoyllysine-residue succinyltransferase] S-succinyldihydrolipoyllysine (R02570, EC 2.3.1.61). Catalysed by multifunctional 2-oxoglutarate metabolism enzyme: cu0678.
(6) Enzyme N6-(dihydrolipoyl)lysine <=> Enzyme N6-(lipoyl)lysine. Enzyme N6-(dihydrolipoyl)lysine + NAD+ <=> Enzyme N6-(lipoyl)lysine + NADH + H+ (R07618, EC 1.8.1.4). Catalysed by dihydrolipoyl dehydrogenase: cu1841.
(7) Succinyl-CoA <=> Succinate. Succinyl-CoA + Acetate <=> Acetyl-CoA + Succinate (R10343, EC 2.8.3.18). Catalysed by succinyl-CoA:acetate CoA-transferase: cat1 (cu1605).
(8) Succinate <=> Fumarate. Quinone + Succinate <=> Hydroquinone + Fumarate (R02164, EC 1.3.5.1). Catalysed by succinate dehydrogenase flavoprotein subunit: cu0202; succinate dehydrogenase iron-sulfur subunit: cu0203; succinate dehydrogenase cytochrome b subunit: sdhC (cu0201).
(9) Fumarate <=> (S)-Malate. (S)-Malate <=> Fumarate + H2O (R01082, EC 4.2.1.2). Catalysed by fumarate hydratase, class II: cu0613.
(10) (S)-Malate <=> Oxaloacetate. (S)-Malate + NAD+ <=> Oxaloacetate + NADH + H+ (R00342, EC 1.1.1.37). Catalysed by malate dehydrogenase: cu1376. Alternatively: (S)-Malate + Quinone <=> Oxaloacetate + Hydroquinone (R00361, EC 1.1.5.4). Catalysed by malate dehydrogenase (quinone): cu0842.

[Tetrahydrofolate biosynthesis, GTP => THF (module M00126, complete in this genome)]
(1) GTP <=> Formamidopyrimidine nucleoside triphosphate. GTP + H2O <=> Formamidopyrimidine nucleoside triphosphate (R00428, EC 3.5.4.16). Catalysed by GTP cyclohydrolase IA: cu1701.
(2) Formamidopyrimidine nucleoside triphosphate <=> 2,5-Diaminopyrimidine nucleoside triphosphate. Formamidopyrimidine nucleoside triphosphate + H2O <=> 2,5-Diaminopyrimidine nucleoside triphosphate + Formate (R05046, EC 3.5.4.16). Catalysed by GTP cyclohydrolase IA: cu1701.
(3) 2,5-Diaminopyrimidine nucleoside triphosphate <=> 2,5-Diamino-6-(5'-triphosphoryl-3',4'-trihydroxy-2'-oxopentyl)-amino-4-oxopyrimidine (R05048, EC 3.5.4.16). Catalysed by GTP cyclohydrolase IA: cu1701.
(4) 2,5-Diamino-6-(5'-triphosphoryl-3',4'-trihydroxy-2'-oxopentyl)-amino-4-oxopyrimidine <=> 7,8-Dihydroneopterin 3'-triphosphate. 7,8-Dihydroneopterin 3'-triphosphate + H2O <=> 2,5-Diamino-6-(5'-triphosphoryl-3',4'-trihydroxy-2'-oxopentyl)-amino-4-oxopyrimidine (R04639, EC 3.5.4.16). Catalysed by GTP cyclohydrolase IA: cu1701.
(5) 7,8-Dihydroneopterin 3'-triphosphate <=> Dihydroneopterin phosphate. Reaction R04638. No gene is listed for this step.
(6) Dihydroneopterin phosphate <=> 7,8-Dihydroneopterin. Reaction R04621. No gene is listed for this step.
Alternative to steps 5-6: 7,8-Dihydroneopterin 3'-triphosphate <=> 7,8-Dihydroneopterin. 7,8-Dihydroneopterin 3'-triphosphate + 3 H2O <=> 7,8-Dihydroneopterin + 3 Orthophosphate (R04620, EC 3.1.3.1). Catalysed by alkaline phosphatase D: cu1638.
(7) 7,8-Dihydroneopterin <=> 6-(Hydroxymethyl)-7,8-dihydropterin. 7,8-Dihydroneopterin <=> Glycolaldehyde + 6-(Hydroxymethyl)-7,8-dihydropterin (R03504, EC 4.1.2.25). Catalysed by 7,8-dihydroneopterin aldolase/epimerase/oxygenase: cu1699.
(8) 6-(Hydroxymethyl)-7,8-dihydropterin <=> 6-Hydroxymethyl-7,8-dihydropterin diphosphate. ATP + 6-(Hydroxymethyl)-7,8-dihydropterin <=> AMP + 6-Hydroxymethyl-7,8-dihydropterin diphosphate (R03503, EC 2.7.6.3). Catalysed by 2-amino-4-hydroxy-6-hydroxymethyldihydropteridine diphosphokinase: cu1698.
(9) From the product of step 7: 6-(Hydroxymethyl)-7,8-dihydropterin <=> Dihydropteroate. 6-(Hydroxymethyl)-7,8-dihydropterin + 4-Aminobenzoate <=> Dihydropteroate + H2O (R03066, EC 2.5.1.15). Catalysed by dihydropteroate synthase: cu1700.
(10) From the product of step 8: 6-Hydroxymethyl-7,8-dihydropterin diphosphate <=> Dihydropteroate. 6-Hydroxymethyl-7,8-dihydropterin diphosphate + 4-Aminobenzoate <=> Diphosphate + Dihydropteroate (R03067, EC 2.5.1.15). Catalysed by dihydropteroate synthase: cu1700.
(11) Dihydropteroate <=> Dihydrofolate. ATP + Dihydropteroate + L-Glutamate <=> ADP + Orthophosphate + Dihydrofolate (R02237, EC 6.3.2.12, 6.3.2.17). Catalysed by dihydrofolate synthase / folylpolyglutamate synthase: cu1374.
(12) Dihydrofolate <=> Tetrahydrofolate. Tetrahydrofolate + NAD+ <=> Dihydrofolate + NADH + H+ (R00936, EC 1.5.1.3). Catalysed by dihydrofolate reductase: cu1521. Alternatively: Tetrahydrofolate + NADP+ <=> Dihydrofolate + NADPH + H+ (R00939, EC 1.5.1.3). Catalysed by dihydrofolate reductase: cu1521.

[De novo purine biosynthesis, PRPP + glutamine => IMP (module M00048, complete in this genome)]
(1) 5-Phospho-alpha-D-ribose 1-diphosphate + L-Glutamine <=> 5-Phosphoribosylamine. 5-Phosphoribosylamine + Diphosphate + L-Glutamate <=> L-Glutamine + 5-Phospho-alpha-D-ribose 1-diphosphate + H2O (R01072, EC 2.4.2.14). Catalysed by amidophosphoribosyltransferase: cu1617.
(2) 5-Phosphoribosylamine <=> 5'-Phosphoribosylglycinamide. ATP + 5-Phosphoribosylamine + Glycine <=> ADP + Orthophosphate + 5'-Phosphoribosylglycinamide (R04144, EC 6.3.4.13). Catalysed by phosphoribosylamine---glycine ligase: cu1631.
(3) 5'-Phosphoribosylglycinamide <=> 5'-Phosphoribosyl-N-formylglycinamide. 10-Formyltetrahydrofolate + 5'-Phosphoribosylglycinamide <=> Tetrahydrofolate + 5'-Phosphoribosyl-N-formylglycinamide (R04325, EC 2.1.2.2). Catalysed by phosphoribosylglycinamide formyltransferase 1: cu0533. Alternatively: Formate + ATP + 5'-Phosphoribosylglycinamide <=> ADP + Orthophosphate + 5'-Phosphoribosyl-N-formylglycinamide (R06974, EC 6.3.1.21). Catalysed by phosphoribosylglycinamide formyltransferase 2: cu1761.
(4) 5'-Phosphoribosyl-N-formylglycinamide <=> 2-(Formamido)-N1-(5'-phosphoribosyl)acetamidine. ATP + 5'-Phosphoribosyl-N-formylglycinamide + L-Glutamine + H2O <=> ADP + Orthophosphate + 2-(Formamido)-N1-(5'-phosphoribosyl)acetamidine + L-Glutamate (R04463, EC 6.3.5.3). Catalysed by phosphoribosylformylglycinamidine synthase subunit PurS: cu1623; phosphoribosylformylglycinamidine synthase subunit PurQ / glutaminase: cu1622; phosphoribosylformylglycinamidine synthase subunit PurL: cu1621.
(5) 2-(Formamido)-N1-(5'-phosphoribosyl)acetamidine <=> Aminoimidazole ribotide. ATP + 2-(Formamido)-N1-(5'-phosphoribosyl)acetamidine <=> ADP + Orthophosphate + Aminoimidazole ribotide (R04208, EC 6.3.3.1). Catalysed by phosphoribosylformylglycinamidine cyclo-ligase: cu1616.
(6) Aminoimidazole ribotide <=> 5-Carboxyamino-1-(5-phospho-D-ribosyl)imidazole. ATP + Aminoimidazole ribotide + HCO3- <=> ADP + Orthophosphate + 5-Carboxyamino-1-(5-phospho-D-ribosyl)imidazole (R07404, EC 6.3.4.18). Catalysed by 5-(carboxyamino)imidazole ribonucleotide synthase: cu0454.
(7) 5-Carboxyamino-1-(5-phospho-D-ribosyl)imidazole <=> 1-(5-Phospho-D-ribosyl)-5-amino-4-imidazolecarboxylate (R07405, EC 5.4.99.18). Catalysed by 5-(carboxyamino)imidazole ribonucleotide mutase: cu0455.
(8) 1-(5-Phospho-D-ribosyl)-5-amino-4-imidazolecarboxylate <=> 1-(5'-Phosphoribosyl)-5-amino-4-(N-succinocarboxamide)-imidazole. ATP + 1-(5-Phospho-D-ribosyl)-5-amino-4-imidazolecarboxylate + L-Aspartate <=> ADP + Orthophosphate + 1-(5'-Phosphoribosyl)-5-amino-4-(N-succinocarboxamide)-imidazole (R04591, EC 6.3.2.6). Catalysed by phosphoribosylaminoimidazole-succinocarboxamide synthase: cu1626.
(9) 1-(5'-Phosphoribosyl)-5-amino-4-(N-succinocarboxamide)-imidazole <=> 1-(5'-Phosphoribosyl)-5-amino-4-imidazolecarboxamide. 1-(5'-Phosphoribosyl)-5-amino-4-(N-succinocarboxamide)-imidazole <=> Fumarate + 1-(5'-Phosphoribosyl)-5-amino-4-imidazolecarboxamide (R04559, EC 4.3.2.2). Catalysed by adenylosuccinate lyase: cu1629.
(10) 1-(5'-Phosphoribosyl)-5-amino-4-imidazolecarboxamide <=> 1-(5'-Phosphoribosyl)-5-formamido-4-imidazolecarboxamide. 10-Formyltetrahydrofolate + 1-(5'-Phosphoribosyl)-5-amino-4-imidazolecarboxamide <=> Tetrahydrofolate + 1-(5'-Phosphoribosyl)-5-formamido-4-imidazolecarboxamide (R04560, EC 2.1.2.3). Catalysed by phosphoribosylaminoimidazolecarboxamide formyltransferase / IMP cyclohydrolase: cu0534.
(11) 1-(5'-Phosphoribosyl)-5-formamido-4-imidazolecarboxamide <=> IMP. IMP + H2O <=> 1-(5'-Phosphoribosyl)-5-formamido-4-imidazolecarboxamide (R01127, EC 3.5.4.10). Catalysed by phosphoribosylaminoimidazolecarboxamide formyltransferase / IMP cyclohydrolase: cu0534.

[Pentose phosphate pathway (Pentose phosphate cycle) (module M00004, complete in this genome)]
(1) beta-D-Glucose 6-phosphate <=> D-Glucono-1,5-lactone 6-phosphate. beta-D-Glucose 6-phosphate + NADP+ <=> D-Glucono-1,5-lactone 6-phosphate + NADPH + H+ (R02736, EC 1.1.1.363, 1.1.1.49). Catalysed by glucose-6-phosphate 1-dehydrogenase: cu0997. Alternatively: beta-D-Glucose 6-phosphate + NAD+ <=> D-Glucono-1,5-lactone 6-phosphate + NADH + H+ (R10907, EC 1.1.1.363). Catalysed by glucose-6-phosphate 1-dehydrogenase: cu0997.
(2) D-Glucono-1,5-lactone 6-phosphate <=> 6-Phospho-D-gluconate. D-Glucono-1,5-lactone 6-phosphate + H2O <=> 6-Phospho-D-gluconate (R02035, EC 3.1.1.31). Catalysed by 6-phosphogluconolactonase: cu0995.
(3) 6-Phospho-D-gluconate <=> D-Ribulose 5-phosphate. 6-Phospho-D-gluconate + NADP+ <=> D-Ribulose 5-phosphate + CO2 + NADPH + H+ (R01528, EC 1.1.1.44). Catalysed by 6-phosphogluconate dehydrogenase: cu1065. Alternatively: 6-Phospho-D-gluconate + NAD+ <=> D-Ribulose 5-phosphate + CO2 + NADH + H+ (R10221, EC 1.1.1.343). Catalysed by 6-phosphogluconate dehydrogenase: cu1065.
(4) D-Ribulose 5-phosphate <=> D-Xylulose 5-phosphate (R01529, EC 5.1.3.1). Catalysed by ribulose-phosphate 3-epimerase: cu0980.
(5) From the product of step 3: D-Ribulose 5-phosphate <=> D-Ribose 5-phosphate. D-Ribose 5-phosphate <=> D-Ribulose 5-phosphate (R01056, EC 5.3.1.6). Catalysed by ribose 5-phosphate isomerase B: cu1382.
(6) D-Ribose 5-phosphate + D-Xylulose 5-phosphate <=> Sedoheptulose 7-phosphate + D-Glyceraldehyde 3-phosphate. Sedoheptulose 7-phosphate + D-Glyceraldehyde 3-phosphate <=> D-Ribose 5-phosphate + D-Xylulose 5-phosphate (R01641, EC 2.2.1.1). Catalysed by transketolase: cu0999.
(7) Sedoheptulose 7-phosphate + D-Glyceraldehyde 3-phosphate <=> D-Erythrose 4-phosphate + D-Fructose 6-phosphate (R08575, EC 2.2.1.2). Catalysed by transaldolase: cu0998.
(8) D-Erythrose 4-phosphate + D-Xylulose 5-phosphate <=> D-Fructose 6-phosphate + D-Glyceraldehyde 3-phosphate. D-Fructose 6-phosphate + D-Glyceraldehyde 3-phosphate <=> D-Erythrose 4-phosphate + D-Xylulose 5-phosphate (R01067, EC 2.2.1.1). Catalysed by transketolase: cu0999.
(9) D-Fructose 6-phosphate <=> alpha-D-Glucose 6-phosphate. alpha-D-Glucose 6-phosphate <=> D-Fructose 6-phosphate (R13199, EC 5.3.1.9). Catalysed by glucose-6-phosphate isomerase: cu1511.
(10) alpha-D-Glucose 6-phosphate <=> beta-D-Glucose 6-phosphate (R02739, EC 5.3.1.9). Catalysed by glucose-6-phosphate isomerase: cu1511.

[Valine/isoleucine biosynthesis, pyruvate => valine / 2-oxobutanoate => isoleucine (module M00019, complete in this genome)]
(1) Pyruvate <=> (S)-2-Acetolactate. (S)-2-Acetolactate + CO2 <=> 2 Pyruvate (R00226, EC 2.2.1.6). Catalysed by acetolactate synthase I/II/III large subunit: cu0753; acetolactate synthase I/III small subunit: cu0754.
(2) (S)-2-Acetolactate <=> 3-Hydroxy-3-methyl-2-oxobutanoic acid (R05071, EC 1.1.1.86). Catalysed by ketol-acid reductoisomerase: cu0755.
(3) 3-Hydroxy-3-methyl-2-oxobutanoic acid => (R)-2,3-Dihydroxy-3-methylbutanoate. (R)-2,3-Dihydroxy-3-methylbutanoate + NADP+ <=> 3-Hydroxy-3-methyl-2-oxobutanoic acid + NADPH + H+ (R04440, EC 1.1.1.86). Catalysed by ketol-acid reductoisomerase: cu0755.
Alternative to steps 2-3: (S)-2-Acetolactate => (R)-2,3-Dihydroxy-3-methylbutanoate. (R)-2,3-Dihydroxy-3-methylbutanoate + NADP+ <=> (S)-2-Acetolactate + NADPH + H+ (R04439, EC 1.1.1.86). Catalysed by ketol-acid reductoisomerase: cu0755.
(4) (R)-2,3-Dihydroxy-3-methylbutanoate <=> 3-Methyl-2-oxobutanoic acid. (R)-2,3-Dihydroxy-3-methylbutanoate <=> 3-Methyl-2-oxobutanoic acid + H2O (R04441, EC 4.2.1.9). Catalysed by dihydroxy-acid dehydratase: ilvD (cu0750).
(5) 3-Methyl-2-oxobutanoic acid <=> L-Valine. L-Valine + 2-Oxoglutarate <=> 3-Methyl-2-oxobutanoic acid + L-Glutamate (R01214, EC 2.6.1.42). Catalysed by branched-chain amino acid aminotransferase: cu1244.
(6) New starting compound: 2-Oxobutanoate <=> (S)-2-Aceto-2-hydroxybutanoate. Pyruvate + 2-Oxobutanoate <=> (S)-2-Aceto-2-hydroxybutanoate + CO2 (R08648, EC 2.2.1.6). Catalysed by acetolactate synthase I/II/III large subunit: cu0753; acetolactate synthase I/III small subunit: cu0754.
(7) (S)-2-Aceto-2-hydroxybutanoate <=> (R)-3-Hydroxy-3-methyl-2-oxopentanoate (R05069, EC 1.1.1.86). Catalysed by ketol-acid reductoisomerase: cu0755.
(8) (R)-3-Hydroxy-3-methyl-2-oxopentanoate => (R)-2,3-Dihydroxy-3-methylpentanoate. (R)-2,3-Dihydroxy-3-methylpentanoate + NADP+ <=> (R)-3-Hydroxy-3-methyl-2-oxopentanoate + NADPH + H+ (R05068, EC 1.1.1.86). Catalysed by ketol-acid reductoisomerase: cu0755.
(9) (R)-2,3-Dihydroxy-3-methylpentanoate <=> (S)-3-Methyl-2-oxopentanoic acid. (R)-2,3-Dihydroxy-3-methylpentanoate <=> (S)-3-Methyl-2-oxopentanoic acid + H2O (R05070, EC 4.2.1.9). Catalysed by dihydroxy-acid dehydratase: ilvD.
(10) (S)-3-Methyl-2-oxopentanoic acid <=> L-Isoleucine. L-Isoleucine + 2-Oxoglutarate <=> (S)-3-Methyl-2-oxopentanoic acid + L-Glutamate (R02199, EC 2.6.1.42). Catalysed by branched-chain amino acid aminotransferase: cu1244.

[Histidine biosynthesis, PRPP => histidine (module M00026, complete in this genome)]
(1) 5-Phospho-alpha-D-ribose 1-diphosphate <=> 1-(5-Phospho-D-ribosyl)-ATP. 1-(5-Phospho-D-ribosyl)-ATP + Diphosphate <=> ATP + 5-Phospho-alpha-D-ribose 1-diphosphate (R01071, EC 2.4.2.17). Catalysed by ATP phosphoribosyltransferase: cu1035.
(2) 1-(5-Phospho-D-ribosyl)-ATP <=> Phosphoribosyl-AMP. 1-(5-Phospho-D-ribosyl)-ATP + H2O <=> Phosphoribosyl-AMP + Diphosphate (R04035, EC 3.6.1.31). Catalysed by phosphoribosyl-ATP pyrophosphohydrolase: cu1034.
(3) Phosphoribosyl-AMP <=> 5-(5-Phospho-D-ribosylaminoformimino)-1-(5-phosphoribosyl)-imidazole-4-carboxamide. Phosphoribosyl-AMP + H2O <=> 5-(5-Phospho-D-ribosylaminoformimino)-1-(5-phosphoribosyl)-imidazole-4-carboxamide (R04037, EC 3.5.4.19). Catalysed by phosphoribosyl-AMP cyclohydrolase: cu1168.
(4) 5-(5-Phospho-D-ribosylaminoformimino)-1-(5-phosphoribosyl)-imidazole-4-carboxamide <=> N-(5'-Phospho-D-1'-ribulosylformimino)-5-amino-1-(5''-phospho-D-ribosyl)-4-imidazolecarboxamide (R04640, EC 5.3.1.16). Catalysed by phosphoribosyl isomerase A: cu1171.
(5) N-(5'-Phospho-D-1'-ribulosylformimino)-5-amino-1-(5''-phospho-D-ribosyl)-4-imidazolecarboxamide <=> D-erythro-1-(Imidazol-4-yl)glycerol 3-phosphate. N-(5'-Phospho-D-1'-ribulosylformimino)-5-amino-1-(5''-phospho-D-ribosyl)-4-imidazolecarboxamide + L-Glutamine <=> D-erythro-1-(Imidazol-4-yl)glycerol 3-phosphate + 1-(5'-Phosphoribosyl)-5-amino-4-imidazolecarboxamide + L-Glutamate (R04558, EC 4.3.2.10). Catalysed by imidazole glycerol-phosphate synthase subunit HisF: cu1169; imidazole glycerol-phosphate synthase subunit HisH: cu1172.
(6) D-erythro-1-(Imidazol-4-yl)glycerol 3-phosphate <=> 3-(Imidazol-4-yl)-2-oxopropyl phosphate. D-erythro-1-(Imidazol-4-yl)glycerol 3-phosphate <=> 3-(Imidazol-4-yl)-2-oxopropyl phosphate + H2O (R03457, EC 4.2.1.19). Catalysed by imidazoleglycerol-phosphate dehydratase: cu1174.
(7) 3-(Imidazol-4-yl)-2-oxopropyl phosphate <=> L-Histidinol phosphate. L-Histidinol phosphate + 2-Oxoglutarate <=> 3-(Imidazol-4-yl)-2-oxopropyl phosphate + L-Glutamate (R03243, EC 2.6.1.9). Catalysed by histidinol-phosphate aminotransferase: cu1938.
(8) L-Histidinol phosphate <=> L-Histidinol. L-Histidinol phosphate + H2O <=> L-Histidinol + Orthophosphate (R03013, EC 3.1.3.15). Catalysed by histidinol-phosphatase: cu1508.
(9) L-Histidinol <=> L-Histidinal. L-Histidinol + NAD+ <=> L-Histidinal + NADH + H+ (R03012, EC 1.1.1.23). Catalysed by histidinol dehydrogenase: cu1176.
(10) L-Histidinal <=> L-Histidine. L-Histidinal + H2O + NAD+ <=> L-Histidine + NADH + H+ (R01163, EC 1.1.1.23). Catalysed by histidinol dehydrogenase: cu1176.

[Glycolysis (Embden-Meyerhof pathway), glucose => pyruvate (module M00001, complete in this genome)]
(1) alpha-D-Glucose <=> alpha-D-Glucose 6-phosphate. ATP + alpha-D-Glucose <=> ADP + alpha-D-Glucose 6-phosphate (R01786, EC 2.7.1.2). Catalysed by glucokinase: cu1228. Alternatively: Polyphosphate + alpha-D-Glucose <=> Polyphosphate + alpha-D-Glucose 6-phosphate (R02189, EC 2.7.1.63). Catalysed by polyphosphate glucokinase: cu0902.
(2) alpha-D-Glucose 6-phosphate <=> D-Fructose 6-phosphate. Reaction R13199 (cu1511), as in step 9 of module M00004.
(3) D-Fructose 6-phosphate <=> D-Fructose 1,6-bisphosphate. ATP + D-Fructose 6-phosphate <=> ADP + D-Fructose 1,6-bisphosphate (R00756, EC 2.7.1.11). Catalysed by ATP-dependent phosphofructokinase / diphosphate-dependent phosphofructokinase: cu0738.
(4) D-Fructose 1,6-bisphosphate <=> Glycerone phosphate + D-Glyceraldehyde 3-phosphate (R01068, EC 4.1.2.13). Catalysed by fructose-bisphosphate aldolase, class II: cu1785.
(5) Glycerone phosphate <=> D-Glyceraldehyde 3-phosphate. D-Glyceraldehyde 3-phosphate <=> Glycerone phosphate (R01015, EC 5.3.1.1). Catalysed by triosephosphate isomerase (TIM): cu0993.
(6) D-Glyceraldehyde 3-phosphate <=> 3-Phospho-D-glyceroyl phosphate. Reaction R01061 or R01063. No gene is listed for this step.
(7) 3-Phospho-D-glyceroyl phosphate <=> 3-Phospho-D-glycerate. ATP + 3-Phospho-D-glycerate <=> ADP + 3-Phospho-D-glyceroyl phosphate (R01512, EC 2.7.2.3). Catalysed by phosphoglycerate kinase: cu0992.
(8) 3-Phospho-D-glycerate <=> 2-Phospho-D-glycerate. 2-Phospho-D-glycerate <=> 3-Phospho-D-glycerate (R01518, EC 5.4.2.11). Catalysed by 2,3-bisphosphoglycerate-dependent phosphoglycerate mutase: cu0215.
(9) 2-Phospho-D-glycerate <=> Phosphoenolpyruvate. 2-Phospho-D-glycerate <=> Phosphoenolpyruvate + H2O (R00658, EC 4.2.1.11). Catalysed by enolase 1/2/3: cu0589.
(10) Phosphoenolpyruvate <=> Pyruvate. ATP + Pyruvate <=> ADP + Phosphoenolpyruvate (R00200, EC 2.7.1.40). Catalysed by pyruvate kinase: cu1161.

[Heme biosynthesis, bacteria, glutamyl-tRNA => coproporphyrin III => heme (module M00926, complete in this genome)]
(1) L-Glutamyl-tRNA(Glu) <=> (S)-4-Amino-5-oxopentanoate. L-Glutamyl-tRNA(Glu) + NADPH + H+ <=> (S)-4-Amino-5-oxopentanoate + tRNA(Glu) + NADP+ (R04109, EC 1.2.1.70). Catalysed by glutamyl-tRNA reductase: cu0224.
(2) (S)-4-Amino-5-oxopentanoate <=> 5-Aminolevulinate. 5-Aminolevulinate <=> (S)-4-Amino-5-oxopentanoate (R02272, EC 5.4.3.8). Catalysed by glutamate-1-semialdehyde 2,1-aminomutase: cu0232.
(3) 5-Aminolevulinate <=> Porphobilinogen. 2 5-Aminolevulinate <=> Porphobilinogen + 2 H2O (R00036, EC 4.2.1.24). Catalysed by porphobilinogen synthase: cu0229.
(4) Porphobilinogen <=> Hydroxymethylbilane. 4 Porphobilinogen + H2O <=> Hydroxymethylbilane + 4 Ammonia (R00084, EC 2.5.1.61). Catalysed by hydroxymethylbilane synthase: cu0225.
(5) Hydroxymethylbilane <=> Uroporphyrinogen III. Hydroxymethylbilane <=> Uroporphyrinogen III + H2O (R03165, EC 4.2.1.75). Catalysed by uroporphyrinogen III methyltransferase / synthase: cu0226.
(6) Uroporphyrinogen III <=> Coproporphyrinogen III. Uroporphyrinogen III <=> Coproporphyrinogen III + 4 CO2 (R03197, EC 4.1.1.37). Catalysed by uroporphyrinogen decarboxylase: cu0915.
(7) Coproporphyrinogen III <=> Coproporphyrin III. Coproporphyrinogen III + 3 Oxygen <=> Coproporphyrin III + 3 Hydrogen peroxide (R04178, EC 1.3.3.15). Catalysed by protoporphyrinogen/coproporphyrinogen III oxidase: cu0916.
(8) Coproporphyrin III <=> Fe-coproporphyrin III. Fe-coproporphyrin III + 2 H+ <=> Coproporphyrin III + Fe2+ (R11329, EC 4.99.1.9). Catalysed by protoporphyrin/coproporphyrin ferrochelatase: cu1887.
(9) Fe-coproporphyrin III <=> Heme. Fe-coproporphyrin III + 2 Hydrogen peroxide <=> Heme + 2 CO2 + 4 H2O (R11522, EC 1.3.98.5). Catalysed by hydrogen peroxide-dependent heme synthase: cu0042.

[Gluconeogenesis, oxaloacetate => fructose-6P (module M00003, complete in this genome)]
(1) Oxaloacetate <=> Phosphoenolpyruvate. GTP + Oxaloacetate <=> GDP + Phosphoenolpyruvate + CO2 (R00431, EC 4.1.1.32). Catalysed by phosphoenolpyruvate carboxykinase (GTP): cu0173. Alternatively: ITP + Oxaloacetate <=> IDP + Phosphoenolpyruvate + CO2 (R00726, EC 4.1.1.32). Catalysed by phosphoenolpyruvate carboxykinase (GTP): cu0173.
(2) Phosphoenolpyruvate <=> 2-Phospho-D-glycerate. Reaction R00658 (cu0589), as in step 9 of module M00001.
(3) 2-Phospho-D-glycerate <=> 3-Phospho-D-glycerate. Reaction R01518 (cu0215), as in step 8 of module M00001.
(4) 3-Phospho-D-glycerate <=> 3-Phospho-D-glyceroyl phosphate. Reaction R01512 (cu0992), as in step 7 of module M00001.
(5) 3-Phospho-D-glyceroyl phosphate <=> D-Glyceraldehyde 3-phosphate. Reaction R01061 or R01063. No gene is listed for this step.
(6) D-Glyceraldehyde 3-phosphate <=> Glycerone phosphate. Reaction R01015 (cu0993), as in step 5 of module M00001.
(7) Glycerone phosphate + D-Glyceraldehyde 3-phosphate <=> D-Fructose 1,6-bisphosphate. Reaction R01068 (cu1785), as in step 4 of module M00001.
(8) D-Fructose 1,6-bisphosphate <=> D-Fructose 6-phosphate. D-Fructose 1,6-bisphosphate + H2O <=> D-Fructose 6-phosphate + Orthophosphate (R00762, EC 3.1.3.11). Catalysed by fructose-1,6-bisphosphatase II: cu0614.

[Methylcitrate cycle (module M00982, complete in this genome)]
(1) Oxaloacetate + Propanoyl-CoA <=> 2-Methylcitrate. 2-Methylcitrate + CoA <=> Propanoyl-CoA + Oxaloacetate + H2O (R00931, EC 2.3.3.5). Catalysed by 2-methylcitrate synthase: cu0448.
(2) 2-Methylcitrate <=> 2-Methyl-trans-aconitate. Reaction R11263. No gene is listed for this step.
(3) 2-Methyl-trans-aconitate <=> (Z)-But-2-ene-1,2,3-tricarboxylate. Reaction R11264. No gene is listed for this step.
Alternative to steps 2-3: 2-Methylcitrate <=> (Z)-But-2-ene-1,2,3-tricarboxylate. 2-Methylcitrate <=> (Z)-But-2-ene-1,2,3-tricarboxylate + H2O (R04424, EC 4.2.1.79). Catalysed by 2-methylcitrate dehydratase: prpD (cu0447).
(4) (Z)-But-2-ene-1,2,3-tricarboxylate <=> (2S,3R)-3-Hydroxybutane-1,2,3-tricarboxylate. (2S,3R)-3-Hydroxybutane-1,2,3-tricarboxylate <=> (Z)-But-2-ene-1,2,3-tricarboxylate + H2O (R04425, EC 4.2.1.99). Catalysed by aconitate hydratase A / 2-methylisocitrate dehydratase: cu1021.
(5) (2S,3R)-3-Hydroxybutane-1,2,3-tricarboxylate <=> Succinate. (2S,3R)-3-Hydroxybutane-1,2,3-tricarboxylate <=> Pyruvate + Succinate (R00409, EC 4.1.3.30). Catalysed by isocitrate/methylisocitrate lyase: cu0191.
(6) Succinate <=> Fumarate. Reaction R02164 (cu0202, cu0203, sdhC), as in step 8 of module M00009.
(7) Fumarate <=> (S)-Malate. Reaction R01082 (cu0613), as in step 9 of module M00009.
(8) (S)-Malate <=> Oxaloacetate. Reaction R00342 (cu1376), as in step 10 of module M00009. Alternatively: Reaction R00361 (cu0842), as in step 10 of module M00009.

[Lysine biosynthesis, DAP dehydrogenase pathway, aspartate => lysine (module M00526, complete in this genome)]
(1) L-Aspartate <=> 4-Phospho-L-aspartate. ATP + L-Aspartate <=> ADP + 4-Phospho-L-aspartate (R00480, EC 2.7.2.4). Catalysed by aspartate kinase: cu1890.
(2) 4-Phospho-L-aspartate <=> L-Aspartate 4-semialdehyde. L-Aspartate 4-semialdehyde + Orthophosphate + NADP+ <=> 4-Phospho-L-aspartate + NADPH + H+ (R02291, EC 1.2.1.11). Catalysed by aspartate-semialdehyde dehydrogenase: cu1889.
(3) L-Aspartate 4-semialdehyde <=> (2S,4S)-4-Hydroxy-2,3,4,5-tetrahydrodipicolinate. L-Aspartate 4-semialdehyde + Pyruvate <=> (2S,4S)-4-Hydroxy-2,3,4,5-tetrahydrodipicolinate + H2O (R10147, EC 4.3.3.7). Catalysed by 4-hydroxy-tetrahydrodipicolinate synthase: cu0862.
(4) (2S,4S)-4-Hydroxy-2,3,4,5-tetrahydrodipicolinate <=> 2,3,4,5-Tetrahydrodipicolinate. 2,3,4,5-Tetrahydrodipicolinate + NAD+ + H2O <=> (2S,4S)-4-Hydroxy-2,3,4,5-tetrahydrodipicolinate + NADH + H+ (R04198, EC 1.17.1.8). Catalysed by 4-hydroxy-tetrahydrodipicolinate reductase: cu0860. Alternatively: 2,3,4,5-Tetrahydrodipicolinate + NADP+ + H2O <=> (2S,4S)-4-Hydroxy-2,3,4,5-tetrahydrodipicolinate + NADPH + H+ (R04199, EC 1.17.1.8). Catalysed by 4-hydroxy-tetrahydrodipicolinate reductase: cu0860.
(5) 2,3,4,5-Tetrahydrodipicolinate <=> L-2-Amino-6-oxoheptanedioate. L-2-Amino-6-oxoheptanedioate <=> 2,3,4,5-Tetrahydrodipicolinate + H2O (R04336). Non-enzymatic.
(6) L-2-Amino-6-oxoheptanedioate <=> meso-2,6-Diaminoheptanedioate. meso-2,6-Diaminoheptanedioate + NADP+ + H2O <=> L-2-Amino-6-oxoheptanedioate + Ammonia + NADPH + H+ (R02755, EC 1.4.1.16). Catalysed by diaminopimelate dehydrogenase: ddh (cu1936).
(7) meso-2,6-Diaminoheptanedioate <=> L-Lysine. meso-2,6-Diaminoheptanedioate <=> L-Lysine + CO2 (R00451, EC 4.1.1.20). Catalysed by diaminopimelate decarboxylase: cu0693.

[Pyrimidine deoxyribonucleotide biosynthesis, UDP => dTTP (module M00938, complete in this genome)]
(1) UDP <=> dUDP. dUDP + Thioredoxin disulfide + H2O <=> Thioredoxin + UDP (R02018, EC 1.17.4.1). Catalysed by ribonucleoside-diphosphate reductase alpha chain: cu1481.
(2) dUDP <=> dUTP. ATP + dUDP <=> ADP + dUTP (R02331, EC 2.7.4.6). Catalysed by nucleoside-diphosphate kinase: cu1371.
(3) dUTP <=> dUMP. dUTP + H2O <=> dUMP + Diphosphate (R02100, EC 3.6.1.23). Catalysed by dUTP diphosphatase: cu0906.
(4) dUMP <=> dTMP. dUMP + 5,10-Methylenetetrahydrofolate <=> Dihydrofolate + dTMP (R02101, EC 2.1.1.45). Catalysed by thymidylate synthase: cu1520. Alternatively: 5,10-Methylenetetrahydrofolate + dUMP + NADPH + H+ <=> Tetrahydrofolate + dTMP + NADP+ (R06613, EC 2.1.1.148). Catalysed by thymidylate synthase (FAD): cu0861.
(5) dTMP <=> dTDP. ATP + dTMP <=> ADP + dTDP (R02094, EC 2.7.4.9). Catalysed by dTMP kinase: cu0479.
(6) dTDP <=> dTTP. ATP + dTDP <=> ADP + dTTP (R02093, EC 2.7.4.6). Catalysed by nucleoside-diphosphate kinase: cu1371.

[UDP-MurNAc biosynthesis, Fru-6P => UDP-MurNAc (module M00995, complete in this genome)]
(1) D-Fructose 6-phosphate <=> D-Glucosamine 6-phosphate. L-Glutamine + D-Fructose 6-phosphate <=> L-Glutamate + D-Glucosamine 6-phosphate (R00768, EC 2.6.1.16). Catalysed by glutamine---fructose-6-phosphate transaminase (isomerizing): cu0388.
(2) D-Glucosamine 6-phosphate <=> alpha-D-Glucosamine 1-phosphate. alpha-D-Glucosamine 1-phosphate <=> D-Glucosamine 6-phosphate (R02060, EC 5.4.2.10). Catalysed by phosphoglucosamine mutase: cu0378.
(3) alpha-D-Glucosamine 1-phosphate <=> N-Acetyl-alpha-D-glucosamine 1-phosphate. Acetyl-CoA + alpha-D-Glucosamine 1-phosphate <=> CoA + N-Acetyl-alpha-D-glucosamine 1-phosphate (R05332, EC 2.3.1.157). Catalysed by bifunctional UDP-N-acetylglucosamine pyrophosphorylase / glucosamine-1-phosphate N-acetyltransferase: cu0582.
(4) N-Acetyl-alpha-D-glucosamine 1-phosphate <=> UDP-N-acetyl-alpha-D-glucosamine. UTP + N-Acetyl-alpha-D-glucosamine 1-phosphate <=> Diphosphate + UDP-N-acetyl-alpha-D-glucosamine (R00416, EC 2.7.7.23). Catalysed by bifunctional UDP-N-acetylglucosamine pyrophosphorylase / glucosamine-1-phosphate N-acetyltransferase: cu0582.
(5) UDP-N-acetyl-alpha-D-glucosamine <=> UDP-N-acetyl-3-(1-carboxyvinyl)-D-glucosamine. Phosphoenolpyruvate + UDP-N-acetyl-alpha-D-glucosamine <=> UDP-N-acetyl-3-(1-carboxyvinyl)-D-glucosamine + Orthophosphate (R00660, EC 2.5.1.7). Catalysed by UDP-N-acetylglucosamine 1-carboxyvinyltransferase: cu1588.
